Path2Models BMID000000140512: Biosynthesis of type II polyketide products
Organism: Natrialba magadii (strain ATCC 43099 / DSM 3394 / NCIMB 2190 / MS3)
1 reaction and 2 genes.
The model assigns no subsystems; reactions are grouped by the KEGG pathway of their KEGG reaction, so a group may be only a fragment of its pathway. Arrows are two-way because the pipeline did not curate directions.

reaction | equation | compartment | EC | gene rule | PMID
FMNH2:NAD+ oxidoreductase | 2 H(+) + NADH(2-) + flavin mononucleotide <-> FMNH2 + NAD(+) | intracellular | 1.5.1.-, 1.5.1.29, 1.5.1.39, 1.5.1.41, 1.5.1.42 | MetaCyc_GJAP_1990_MONOMER or MetaCyc_GJAP_3578_MONOMER | -

Genes: MetaCyc_GJAP_1990_MONOMER, MetaCyc_GJAP_3578_MONOMER